One subsystem of EMBL GEMs Pediococcus acidilactici ZPA017, a genome-scale metabolic model of Pediococcus acidilactici ZPA017: 77 reactions and 9 genes.
The model file names no subsystems; reactions are grouped by the subsystem or pathway that their identifiers have in BiGG, VMH, KEGG or MetaCyc, so a group may be only a fragment of its pathway.

- Dodecanoyl-ACP (n-C12:0ACP) + H+ + Phosphate -> Acyl carrier protein + Dodecanoly-phosphate (n-C12:0) in the cytosol. Acyl-(acyl carrier protein):phosphate acyltransferase (C12:0), encoded by plsX.
- Dodecanoly-phosphate (n-C12:0) + Glycerol 3-phosphate -> 1-dodecanoyl-sn-glycerol 3-phosphate + H+ + Phosphate in the cytosol. Acyl-phosphate:glycerol-3-phosphate acyltransferase (C12:0), encoded by plsY.
- 1-dodecanoyl-sn-glycerol 3-phosphate + Dodecanoyl-ACP (n-C12:0ACP) -> Acyl carrier protein + 1,2-didodecanoyl-sn-glycerol 3-phosphate in the cytosol. 1-tetradecanoyl-sn-glycerol 3-phosphate O-acyltransferase (n-C12:0) (EC 2.3.1.51), no gene assigned.
- CTP + H+ + 1,2-didodecanoyl-sn-glycerol 3-phosphate -> CDP-1,2-didodecanoylglycerol + Diphosphate in the cytosol. CDP-diacylglycerol synthetase (n-C12:0) (EC 2.7.7.41), encoded by WP_005917613.1.
- CDP-1,2-didodecanoylglycerol + L-Serine -> CMP + H+ + Phosphatidylserine (didodecanoyl, n-C12:0) in the cytosol. Phosphatidylserine syntase (n-C12:0) (EC 2.7.8.8), no gene assigned.
- H+ + Phosphatidylserine (didodecanoyl, n-C12:0) -> CO2 + Phosphatidylethanolamine (didodecanoyl, n-C12:0) in the cytosol. Phosphatidylserine decarboxylase (n-C12:0) (EC 4.1.1.65), no gene assigned.
- H2O + 1,2-didodecanoyl-sn-glycerol 3-phosphate -> 1,2-Diacyl-sn-glycerol (didodecanoyl, n-C12:0) + Phosphate in the cytosol. Phosphatidate phosphatase (n-C12:0), no gene assigned.
- 1,2-Diacyl-sn-glycerol (didodecanoyl, n-C12:0) + ATP -> ADP + H+ + 1,2-didodecanoyl-sn-glycerol 3-phosphate in the cytosol. Diacylglycerol kinase (n-C12:0), encoded by I6H64_RS01450.
- H+ + Myristoyl-ACP (n-C14:0ACP) + Phosphate -> Acyl carrier protein + Tetradecanoyl-phosphate (n-C14:0) in the cytosol. Acyl-(acyl carrier protein):phosphate acyltransferase (C14:0), encoded by plsX.
- Glycerol 3-phosphate + Tetradecanoyl-phosphate (n-C14:0) -> 1-tetradecanoyl-sn-glycerol 3-phosphate + H+ + Phosphate in the cytosol. Acyl-phosphate:glycerol-3-phosphate acyltransferase (C14:0), encoded by plsY.
- 1-tetradecanoyl-sn-glycerol 3-phosphate + Myristoyl-ACP (n-C14:0ACP) -> Acyl carrier protein + 1,2-ditetradecanoyl-sn-glycerol 3-phosphate in the cytosol. 1-tetradecanoyl-sn-glycerol 3-phosphate O-acyltransferase (n-C14:0) (EC 2.3.1.51), no gene assigned.
- CTP + H+ + 1,2-ditetradecanoyl-sn-glycerol 3-phosphate -> CDP-1,2-ditetradecanoylglycerol + Diphosphate in the cytosol. CDP-diacylglycerol synthetase (n-C14:0) (EC 2.7.7.41), encoded by WP_005917613.1.
- CDP-1,2-ditetradecanoylglycerol + L-Serine -> CMP + H+ + Phosphatidylserine (ditetradecanoyl, n-C14:0) in the cytosol. Phosphatidylserine syntase (n-C14:0), no gene assigned.
- H+ + Phosphatidylserine (ditetradecanoyl, n-C14:0) -> CO2 + Phosphatidylethanolamine (ditetradecanoyl, n-C14:0) in the cytosol. Phosphatidylserine decarboxylase (n-C14:0), no gene assigned.
- H2O + 1,2-ditetradecanoyl-sn-glycerol 3-phosphate -> 1,2-Diacyl-sn-glycerol (ditetradecanoyl, n-C14:0) + Phosphate in the cytosol. Phosphatidate phosphatase (n-C14:0), no gene assigned.
- 1,2-Diacyl-sn-glycerol (ditetradecanoyl, n-C14:0) + ATP -> ADP + H+ + 1,2-ditetradecanoyl-sn-glycerol 3-phosphate in the cytosol. Diacylglycerol kinase (n-C14:0), encoded by I6H64_RS01450.
- H+ + Phosphate + Cis-tetradec-7-enoyl-[acyl-carrier protein] (n-C14:1) -> Acyl carrier protein + Tetradecanoyl-phosphate (n-C14:1) in the cytosol. Acyl-(acyl carrier protein):phosphate acyltransferase (C14:1), encoded by plsX.
- H2O + Tetradecanoyl-phosphate (n-C14:1) -> 2 H+ + Phosphate + Tetradecenoate (n-C14:1) in the cytosol. Acylphosphatase (C14:1), encoded by WP_002831410.1.
- 2-Acyl-sn-glycero-3-phosphoethanolamine (n-C14:1) + ATP + Tetradecenoate (n-C14:1) -> AMP + Phosphatidylethanolamine (ditetradec-7-enoyl, n-C14:1) + Diphosphate in the cytosol. 2-acyl-glycerophospho-ethanolamine acyltransferase (n-C14:1), no gene assigned.
- H+ + Palmitoyl-ACP (n-C16:0ACP) + Phosphate -> Acyl carrier protein + Hexadecanoyl-phosphate (n-C16:0) in the cytosol. Acyl-(acyl carrier protein):phosphate acyltransferase (C16:0), encoded by plsX.
- Glycerol 3-phosphate + Hexadecanoyl-phosphate (n-C16:0) -> 1-hexadecanoyl-sn-glycerol 3-phosphate + H+ + Phosphate in the cytosol. Acyl-phosphate:glycerol-3-phosphate acyltransferase (C16:0), encoded by plsY.
- 1-hexadecanoyl-sn-glycerol 3-phosphate + Palmitoyl-ACP (n-C16:0ACP) -> Acyl carrier protein + 1,2-dihexadecanoyl-sn-glycerol 3-phosphate in the cytosol. 1-hexadecanoyl-sn-glycerol 3-phosphate O-acyltransferase (n-C16:0) (EC 2.3.1.51), no gene assigned.
- CTP + H+ + 1,2-dihexadecanoyl-sn-glycerol 3-phosphate -> CDP-1,2-dihexadecanoylglycerol + Diphosphate in the cytosol. CDP-diacylglycerol synthetase (n-C16:0) (EC 2.7.7.41), encoded by WP_005917613.1.
- CDP-1,2-dihexadecanoylglycerol + L-Serine -> CMP + H+ + Phosphatidylserine (dihexadecanoyl, n-C16:0) in the cytosol. Phosphatidylserine syntase (n-C16:0) (EC 2.7.8.8), no gene assigned.
- H+ + Phosphatidylserine (dihexadecanoyl, n-C16:0) -> CO2 + Phosphatidylethanolamine (dihexadecanoyl, n-C16:0) in the cytosol. Phosphatidylserine decarboxylase (n-C16:0) (EC 4.1.1.65), no gene assigned.
- H2O + 1,2-dihexadecanoyl-sn-glycerol 3-phosphate -> 1,2-Diacyl-sn-glycerol (dihexadecanoyl, n-C16:0) + Phosphate in the cytosol. Phosphatidate phosphatase (n-C16:0) (EC 3.1.3.4), no gene assigned.
- 1,2-Diacyl-sn-glycerol (dihexadecanoyl, n-C16:0) + ATP -> ADP + H+ + 1,2-dihexadecanoyl-sn-glycerol 3-phosphate in the cytosol. Diacylglycerol kinase (n-C16:0) (EC 2.7.1.107), encoded by I6H64_RS01450.
- H+ + Cis-hexadec-9-enoyl-[acyl-carrier protein] (n-C16:1) + Phosphate -> Acyl carrier protein + Hexadecanoyl-phosphate (n-C16:1) in the cytosol. Acyl-(acyl carrier protein):phosphate acyltransferase (C16:1), encoded by plsX.
- Glycerol 3-phosphate + Hexadecanoyl-phosphate (n-C16:1) -> 1-hexadec-9-enoyl-sn-glycerol 3-phosphate + H+ + Phosphate in the cytosol. Acyl-phosphate:glycerol-3-phosphate acyltransferase (C16:1), encoded by plsY.
- 1-hexadec-9-enoyl-sn-glycerol 3-phosphate + Cis-hexadec-9-enoyl-[acyl-carrier protein] (n-C16:1) -> Acyl carrier protein + 1,2-dihexadec-9-enoyl-sn-glycerol 3-phosphate in the cytosol. 1-hexadec-7-enoyl-sn-glycerol 3-phosphate O-acyltransferase (n-C16:1) (EC 2.3.1.51), no gene assigned.
- CTP + H+ + 1,2-dihexadec-9-enoyl-sn-glycerol 3-phosphate -> CDP-1,2-dihexadec-9-enoylglycerol + Diphosphate in the cytosol. CDP-diacylglycerol synthetase (n-C16:1) (EC 2.7.7.41), encoded by WP_005917613.1.
- CDP-1,2-dihexadec-9-enoylglycerol + H2O -> CMP + 2 H+ + 1,2-dihexadec-9-enoyl-sn-glycerol 3-phosphate in the cytosol. CDP-Diacylglycerol pyrophostatase (n-C16:1) (EC 3.6.1.26), no gene assigned.
- H+ + Octadecanoyl-ACP (n-C18:0ACP) + Phosphate -> Acyl carrier protein + Octadecanoyl-phosphate (n-C18:0) in the cytosol. Acyl-(acyl carrier protein):phosphate acyltransferase (C18:0), encoded by plsX.
- H2O + Octadecanoyl-phosphate (n-C18:0) -> 2 H+ + Octadecanoate (n-C18:0) + Phosphate in the cytosol. Acylphosphatase (C18:0), encoded by WP_002831410.1.
- 2-Acyl-sn-glycero-3-phosphoethanolamine (n-C18:0) + ATP + Octadecanoate (n-C18:0) -> AMP + Phosphatidylethanolamine (dioctadecanoyl, n-C18:0) + Diphosphate in the cytosol. 2-acyl-glycerophospho-ethanolamine acyltransferase (n-C18:0) (EC 2.3.1.40), no gene assigned.
- H+ + Cis-octadec-11-enoyl-[acyl-carrier protein] (n-C18:1) + Phosphate -> Acyl carrier protein + Octadecanoyl-phosphate (n-C18:1) in the cytosol. Acyl-(acyl carrier protein):phosphate acyltransferase (C18:1), encoded by plsX.
- Glycerol 3-phosphate + Octadecanoyl-phosphate (n-C18:1) -> 1-octadec-11-enoyl-sn-glycerol 3-phosphate + H+ + Phosphate in the cytosol. Acyl-phosphate:glycerol-3-phosphate acyltransferase (C18:1), encoded by plsY.
- 1-octadec-11-enoyl-sn-glycerol 3-phosphate + Cis-octadec-11-enoyl-[acyl-carrier protein] (n-C18:1) -> Acyl carrier protein + 1,2-dioctadec-11-enoyl-sn-glycerol 3-phosphate in the cytosol. 1-octadec-7-enoyl-sn-glycerol 3-phosphate O-acyltransferase (n-C18:1) (EC 2.3.1.51), no gene assigned.
- CTP + H+ + 1,2-dioctadec-11-enoyl-sn-glycerol 3-phosphate -> CDP-1,2-dioctadec-11-enoylglycerol + Diphosphate in the cytosol. CDP-diacylglycerol synthetase (n-C18:1) (EC 2.7.7.41), encoded by WP_005917613.1.
- CDP-1,2-dioctadec-11-enoylglycerol + L-Serine -> CMP + H+ + Phosphatidylserine (dioctadec-11-enoyl, n-C18:1) in the cytosol. Phosphatidylserine syntase (n-C18:1) (EC 2.7.8.8), no gene assigned.
- H+ + Phosphatidylserine (dioctadec-11-enoyl, n-C18:1) -> CO2 + Phosphatidylethanolamine (dioctadec-11-enoyl, n-C18:1) in the cytosol. Phosphatidylserine decarboxylase (n-C18:1) (EC 4.1.1.65), no gene assigned.
- H2O + 1,2-dioctadec-11-enoyl-sn-glycerol 3-phosphate -> 1,2-Diacyl-sn-glycerol (dioctadec-11-enoyl, n-C18:1) + Phosphate in the cytosol. Phosphatidate phosphatase (n-C18:1), no gene assigned.
- 1,2-Diacyl-sn-glycerol (dioctadec-11-enoyl, n-C18:1) + ATP -> ADP + H+ + 1,2-dioctadec-11-enoyl-sn-glycerol 3-phosphate in the cytosol. Diacylglycerol kinase (n-C18:1), encoded by I6H64_RS01450.
- 2-dodecanoyl-sn-glycerol 3-phosphate + H2O -> Dodecanoate (n-C12:0) + Glycerol 3-phosphate + 2 H+ in the cytosol. Lysophospholipase L2 (2-acylglycerophosphotidate, n-C12:0) (EC 3.1.1.5), no gene assigned.
- Dodecanoyl-ACP (n-C12:0ACP) + Glycerol 3-phosphate -> 1-dodecanoyl-sn-glycerol 3-phosphate + Acyl carrier protein in the cytosol. Glycerol-3-phosphate acyltransferase (C12:0) (EC 2.3.1.15), encoded by plsX.
- Glycerol 3-phosphate + Myristoyl-ACP (n-C14:0ACP) -> 1-tetradecanoyl-sn-glycerol 3-phosphate + Acyl carrier protein in the cytosol. Glycerol-3-phosphate acyltransferase (C14:0) (EC 2.3.1.15), encoded by plsX.
- Glycerol 3-phosphate + Palmitoyl-ACP (n-C16:0ACP) -> 1-hexadecanoyl-sn-glycerol 3-phosphate + Acyl carrier protein in the cytosol. Glycerol-3-phosphate acyltransferase (C16:0) (EC 2.3.1.15), encoded by plsX.
- Glycerol 3-phosphate + Cis-hexadec-9-enoyl-[acyl-carrier protein] (n-C16:1) -> 1-hexadec-9-enoyl-sn-glycerol 3-phosphate + Acyl carrier protein in the cytosol. Glycerol-3-phosphate acyltransferase (C16:1) (EC 2.3.1.15), encoded by plsX.
- Glycerol 3-phosphate + Octadecanoyl-ACP (n-C18:0ACP) -> 1-octadecanoyl-sn-glycerol 3-phosphate + Acyl carrier protein in the cytosol. Glycerol-3-phosphate acyltransferase (C18:0) (EC 2.3.1.15), encoded by plsX.
- 1-octadecanoyl-sn-glycerol 3-phosphate + Octadecanoyl-ACP (n-C18:0ACP) -> Acyl carrier protein + 1,2-dioctadecanoyl-sn-glycerol 3-phosphate in the cytosol. 1-octadecanoyl-sn-glycerol 3-phosphate O-acyltransferase (n-C18:0) (EC 2.3.1.51), no gene assigned.
- H2O + 1,2-dioctadecanoyl-sn-glycerol 3-phosphate -> 1,2-Diacyl-sn-glycerol (dioctadecanoyl, n-C18:0) + Phosphate in the cytosol. Phosphatidate phosphatase (n-C18:0), no gene assigned.
- 1,2-Diacyl-sn-glycerol (dioctadecanoyl, n-C18:0) + ATP -> ADP + H+ + 1,2-dioctadecanoyl-sn-glycerol 3-phosphate in the cytosol. Diacylglycerol kinase (n-C18:0), encoded by I6H64_RS01450.
- Glycerol 3-phosphate + Cis-octadec-11-enoyl-[acyl-carrier protein] (n-C18:1) -> 1-octadec-11-enoyl-sn-glycerol 3-phosphate + Acyl carrier protein in the cytosol. Glycerol-3-phosphate acyltransferase (C18:1) (EC 2.3.1.15), encoded by plsX.
- Glycerol 3-phosphate + Nicotinamide adenine dinucleotide <-> Dihydroxyacetone phosphate + H+ + Nicotinamide adenine dinucleotide - reduced in the cytosol. Glycerol-3-phosphate dehydrogenase (NAD) (EC 1.1.1.94), encoded by I6H64_RS06745.
- Glycerol 3-phosphate + Menaquinone 7 -> Dihydroxyacetone phosphate + Menaquinol 7 in the cytosol. Glycerol 3 phosphate dehydrogenase  menaquinone 7, encoded by glpO.
- 2-tetradecanoyl-sn-glycerol 3-phosphate + H2O -> Glycerol 3-phosphate + 2 H+ + Tetradecanoate (n-C14:0) in the cytosol. Lysophospholipase L2 (2-acylglycerophosphotidate, n-C14:0) (EC 3.1.1.5), no gene assigned.
- 2-hexadecanoyl-sn-glycerol 3-phosphate + H2O -> Glycerol 3-phosphate + 2 H+ + Hexadecanoate (n-C16:0) in the cytosol. Lysophospholipase L2 (2-acylglycerophosphotidate, n-C16:0) (EC 3.1.1.5), no gene assigned.
- 2-hexadec-9-enoyl-sn-glycerol 3-phosphate + H2O -> Glycerol 3-phosphate + 2 H+ + Hexadecenoate (n-C16:1) in the cytosol. Lysophospholipase L2 (2-acylglycerophosphotidate, n-C16:1), no gene assigned.
- 2-octadecanoyl-sn-glycerol 3-phosphate + H2O -> Glycerol 3-phosphate + 2 H+ + Octadecanoate (n-C18:0) in the cytosol. Lysophospholipase L2 (2-acylglycerophosphotidate, n-C18:0) (EC 3.1.1.5), no gene assigned.
- 2-octadec-11-enoyl-sn-glycerol 3-phosphate + H2O -> Glycerol 3-phosphate + 2 H+ + Octadecenoate (n-C18:1) in the cytosol. Lysophospholipase L2 (2-acylglycerophosphotidate, n-C18:1), no gene assigned.
- 2-Acyl-sn-glycero-3-phosphoethanolamine (n-C12:0) + H2O -> Dodecanoate (n-C12:0) + Sn-Glycero-3-phosphoethanolamine + H+ in the cytosol. Lysophospholipase L2 (2-acylglycerophosphoethanolamine, n-C12:0), no gene assigned.
- Sn-Glycero-3-phosphoethanolamine + H2O -> Ethanolamine + Glycerol 3-phosphate + H+ in the cytosol. Glycerophosphodiester phosphodiesterase (Glycerophosphoethanolamine) (EC 3.1.4.46), encoded by WP_065124047.1 or WP_070366077.1.
- 2-Acyl-sn-glycero-3-phosphoethanolamine (n-C14:0) + H2O -> Sn-Glycero-3-phosphoethanolamine + H+ + Tetradecanoate (n-C14:0) in the cytosol. Lysophospholipase L2 (2-acylglycerophosphoethanolamine, n-C14:0), no gene assigned.
- 2-Acyl-sn-glycero-3-phosphoethanolamine (n-C16:0) + H2O -> Sn-Glycero-3-phosphoethanolamine + H+ + Hexadecanoate (n-C16:0) in the cytosol. Lysophospholipase L2 (2-acylglycerophosphoethanolamine, n-C16:0) (EC 3.1.1.5), no gene assigned.
- 2-Acyl-sn-glycero-3-phosphoethanolamine (n-C18:1) + H2O -> Sn-Glycero-3-phosphoethanolamine + H+ + Octadecenoate (n-C18:1) in the cytosol. Lysophospholipase L2 (2-acylglycerophosphoethanolamine, n-C18:1), no gene assigned.
- H2O + 1,2-didodecanoyl-sn-glycerol 3-phosphate -> 2-dodecanoyl-sn-glycerol 3-phosphate + Dodecanoate (n-C12:0) in the periplasm. Phospholipase A1 (phosphatidate, n-C12:0) (periplasm) (EC 3.1.1.32), no gene assigned.
- H2O + 1,2-ditetradecanoyl-sn-glycerol 3-phosphate -> 2-tetradecanoyl-sn-glycerol 3-phosphate + Tetradecanoate (n-C14:0) in the periplasm. Phospholipase A1 (phosphatidate, n-C14:0) (periplasm) (EC 3.1.1.32), no gene assigned.
- H2O + 1,2-dihexadecanoyl-sn-glycerol 3-phosphate -> 2-hexadecanoyl-sn-glycerol 3-phosphate + Hexadecanoate (n-C16:0) in the periplasm. Phospholipase A1 (phosphatidate, n-C16:0) (periplasm) (EC 3.1.1.32), no gene assigned.
- H2O + 1,2-dihexadec-9-enoyl-sn-glycerol 3-phosphate -> 2-hexadec-9-enoyl-sn-glycerol 3-phosphate + Hexadecenoate (n-C16:1) in the periplasm. Phospholipase A1 (phosphatidate, n-C16:1) (periplasm), no gene assigned.
- H2O + 1,2-dioctadecanoyl-sn-glycerol 3-phosphate -> 2-octadecanoyl-sn-glycerol 3-phosphate + Octadecanoate (n-C18:0) in the periplasm. Phospholipase A1 (phosphatidate, n-C18:0) (periplasm) (EC 3.1.1.32), no gene assigned.
- H2O + 1,2-dioctadec-11-enoyl-sn-glycerol 3-phosphate -> 2-octadec-11-enoyl-sn-glycerol 3-phosphate + Octadecenoate (n-C18:1) in the periplasm. Phospholipase A1 (phosphatidate, n-C18:1) (periplasm), no gene assigned.
- H2O + Phosphatidylethanolamine (didodecanoyl, n-C12:0) -> 2-Acyl-sn-glycero-3-phosphoethanolamine (n-C12:0) + Dodecanoate (n-C12:0) + H+ in the periplasm. Phospholipase A1 (phosphatidylethanolamine, n-C12:0) (periplasm), no gene assigned.
- H2O + Phosphatidylethanolamine (ditetradecanoyl, n-C14:0) -> 2-Acyl-sn-glycero-3-phosphoethanolamine (n-C14:0) + H+ + Tetradecanoate (n-C14:0) in the periplasm. Phospholipase A1 (phosphatidylethanolamine, n-C14:0) (periplasm), no gene assigned.
- H2O + Phosphatidylethanolamine (ditetradec-7-enoyl, n-C14:1) -> 2-Acyl-sn-glycero-3-phosphoethanolamine (n-C14:1) + H+ + Tetradecenoate (n-C14:1) in the periplasm. Phospholipase A1 (phosphatidylethanolamine, n-C14:1) (periplasm), no gene assigned.
- H2O + Phosphatidylethanolamine (dihexadecanoyl, n-C16:0) -> 2-Acyl-sn-glycero-3-phosphoethanolamine (n-C16:0) + H+ + Hexadecanoate (n-C16:0) in the periplasm. Phospholipase A1 (phosphatidylethanolamine, n-C16:0) (periplasm) (EC 3.1.1.32), no gene assigned.
- H2O + Phosphatidylethanolamine (dioctadecanoyl, n-C18:0) -> 2-Acyl-sn-glycero-3-phosphoethanolamine (n-C18:0) + H+ + Octadecanoate (n-C18:0) in the periplasm. Phospholipase A1 (phosphatidylethanolamine, n-C18:0) (periplasm) (EC 3.1.1.32), no gene assigned.
- H2O + Phosphatidylethanolamine (dioctadec-11-enoyl, n-C18:1) -> 2-Acyl-sn-glycero-3-phosphoethanolamine (n-C18:1) + H+ + Octadecenoate (n-C18:1) in the periplasm. Phospholipase A1 (phosphatidylethanolamine, n-C18:1) (periplasm), no gene assigned.

Subsystem: Glycerophospholipid metabolism